Valine, leucine and isoleucine degradation - Francisella tularensis subsp. holarctica PHIT-FT049
KEGG pathway fto00280
Organism: Francisella tularensis subsp. holarctica PHIT-FT049 (Prokaryotes > Bacteria > other Gammaproteobacteria > Francisella)
The steps and any description are KEGG's general ones. This genome's genes are matched to them by orthology.
Class: Metabolism > Amino acid metabolism

## Reactions
- L-Leucine <=> 4-Methyl-2-oxopentanoate. L-Leucine + 2-Oxoglutarate <=> 4-Methyl-2-oxopentanoate + L-Glutamate (R01090, EC 2.6.1.42). Catalysed by branched-chain amino acid aminotransferase: X557_00690.
- Enzyme N6-(dihydrolipoyl)lysine => Enzyme N6-(lipoyl)lysine. Enzyme N6-(dihydrolipoyl)lysine + NAD+ <=> Enzyme N6-(lipoyl)lysine + NADH + H+ (R07618, EC 1.8.1.4). Catalysed by dihydrolipoyl dehydrogenase: X557_01675.
- 2-Methylacetoacetyl-CoA => Propanoyl-CoA + Acetyl-CoA. Propanoyl-CoA + Acetyl-CoA <=> CoA + 2-Methylacetoacetyl-CoA (R00927, EC 2.3.1.16). Catalysed by acetyl-CoA acyltransferase: X557_03100.
- Acetyl-CoA <=> Acetoacetyl-CoA. 2 Acetyl-CoA <=> CoA + Acetoacetyl-CoA (R00238, EC 2.3.1.16). Catalysed by acetyl-CoA acyltransferase: X557_03100.
- L-Valine <=> 3-Methyl-2-oxobutanoic acid. L-Valine + 2-Oxoglutarate <=> 3-Methyl-2-oxobutanoic acid + L-Glutamate (R01214, EC 2.6.1.42). Catalysed by branched-chain amino acid aminotransferase: X557_00690.
- L-Isoleucine <=> (S)-3-Methyl-2-oxopentanoic acid. L-Isoleucine + 2-Oxoglutarate <=> (S)-3-Methyl-2-oxopentanoic acid + L-Glutamate (R02199, EC 2.6.1.42). Catalysed by branched-chain amino acid aminotransferase: X557_00690.
